One subsystem of Achromobacter xylosoxidans GCA_014529725.1 (cristalzucsd/Achromobacter_xylosoxidans), a genome-scale metabolic model of Achromobacter xylosoxidans: 9 reactions and 22 genes.
The model file names no subsystems; reactions are grouped by the subsystem or pathway that their identifiers have in BiGG, VMH, KEGG or MetaCyc, so a group may be only a fragment of its pathway.

1. Fumarate reductase, EC 1.3.99.1
   Fumarate + 2-Demethylmenaquinol 8 -> 2-Demethylmenaquinone 8 + Succinate  (cytoplasm)
   Genes: G_MBC9908220__46__1 or G_MBC9907659__46__1 or G_MBC9907659__46__1

2. Succinyl-CoA synthetase (ADP-forming), EC 6.2.1.5
   ATP + Succinate + CoA <-> ADP + Phosphate + Succinyl-CoA  (cytoplasm)
   Genes: G_MBC9907491__46__1 and G_MBC9907492__46__1

3. Fumarase, EC 4.2.1.2
   Fumarate + H2O <-> L-Malate  (cytoplasm)
   Genes: G_MBC9905883__46__1 or G_MBC9905883__46__1 or G_MBC9905883__46__1

4. Malate dehydrogenase, EC 1.1.1.37, 1.1.1.299
   NAD+ + L-Malate <-> H+ + Oxaloacetate + NADH  (cytoplasm)
   Genes: G_MBC9905481__46__1 or G_MBC9905315__46__1 or G_MBC9907706__46__1 or G_MBC9903313__46__1

5. Citrate synthase, EC 2.3.3.16, 2.3.3.1, 2.3.3.3
   Acetyl-CoA + H2O + Oxaloacetate -> H+ + Citrate + CoA  (cytoplasm)
   Genes: G_MBC9905308__46__1

6. Aconitase (half-reaction A, Citrate hydro-lyase), EC 4.2.1.3
   Citrate <-> H2O + Cis-Aconitate  (cytoplasm)
   Genes: G_MBC9904552__46__1 or G_MBC9904538__46__1 or G_MBC9906601__46__1

7. Aconitase (half-reaction B, Isocitrate hydro-lyase), EC 4.2.1.3
   H2O + Cis-Aconitate <-> Isocitrate  (cytoplasm)
   Genes: G_MBC9904552__46__1 or G_MBC9904538__46__1 or G_MBC9906601__46__1

8. Isocitrate dehydrogenase (NADP), EC 1.1.1.42
   NADP+ + Isocitrate <-> 2-Oxoglutarate + NADPH + CO2  (cytoplasm)
   Genes: G_MBC9902813__46__1 or G_MBC9903567__46__1

9. 2-Oxogluterate dehydrogenase, EC 1.2.1.52, 2.3.1.61, 1.8.1.4, 1.2.4.2
   2-Oxoglutarate + NAD+ + CoA -> NADH + CO2 + Succinyl-CoA  (cytoplasm)
   Genes: G_MBC9905297__46__1 or G_MBC9905296__46__1 or (G_MBC9905295__46__1 and G_MBC9906479__46__1 and G_MBC9908340__46__1 and G_MBC9904250__46__1 and G_MBC9908725__46__1)

Subsystem: Citric Acid Cycle